One subsystem of H. lacustris v0.0.1 (asaldivar93/haematococcus_lacustris), a genome-scale metabolic model of an organism or community that the file does not name: 26 reactions.

Boundary reactions, chloroplast, leaves the system: Apotransferrin; Isocitrate; Sodium; Nitric oxide; photon (417 to 472 nm, indigo/blue); Photon (451 to 526 nm, blue/green); photon (608 to 666 nm, orange/red).

Boundary reactions, cytoplasm, leaves the system: Asn(-b1)GlcNAc(4-b1)GlcNAc(4-b1)Man[(6-a1)Man](3-a1)Man; Calcitriol; Ferricytochrome b5; Homocarnosine; L-Leucyl-tRNA(Leu); Sodium; photon (281 to 306 nm, UVB).

Boundary reactions, mitochondrion, leaves the system: (R)-3-Hydroxybutanoate; L-Glutamate 5-semialdehyde; Sodium; Ureidoglycine; (-)-Ureidoglycolate.

Boundary reactions, glyoxysome, leaves the system: (R)-3-Hydroxybutanoate; Sodium.

Boundary reactions, thylakoid, leaves the system: O2 (Dummy metabolite to resolve Type IV path); photon (406 to 454 nm, indigo/blue); photon (378 to 482 nm, violet/blue); photon (659 to 684 nm, red); photon (662 to 691 nm, red).

Subsystem: G Demand